Arginine and proline metabolism in Helicobacter pylori MALT
Subsystem of AGORA2 Helicobacter pylori MALT, a genome-scale metabolic model of Helicobacter pylori MALT, version 2.01. It holds 17 reactions and 13 genes.
Reactions are grouped by the subsystem they have in other AGORA2 strains.

reaction | equation | compartment | EC | gene rule | PMID
5DOAN: 5-deoxyadenosine nuclosidase | 5-Deoxyadenosine + H2O -> 5-deoxyribose + Adenine | cytoplasm | - | - | -
ADMDC: Adenosylmethionine Decarboxylase | S-Adenosyl-L-methionine + H+ -> S-Adenosylmethioninamine + CO2 | cytoplasm | 4.1.1.50 | - | -
AMID: amidase | 4-Guanidinobutanamide + H2O -> 4-Guanidinobutanoate + Ammonium | cytoplasm | 3.5.1.4 | A607_RS04790 | -
AMID2: amidase | H2O + 2-Phenylacetamide -> Ammonium + phenylacetate | cytoplasm | 3.5.1.4 | A607_RS04790 | -
AMID4: amidase | Acetamide + H2O -> Acetate + Ammonium | cytoplasm | 3.5.1.4 | A607_RS04790 | -
AMID5: amidase | Acrylamide + H2O -> acrylate + Ammonium | cytoplasm | 3.5.1.4 | A607_RS04790 | -
ARGDC: arginine decarboxylase | L-arginine + H+ -> agmatinium(2+) + CO2 | cytoplasm | 4.1.1.19 | A607_RS05930 | -
AGMD: Agmantine deiminase | agmatinium(2+) + H2O -> N-Carbamoylputrescine + Ammonium | cytoplasm | 3.5.3.12 | A607_RS03580 | -
EHGLAT: L-Erythro-4-Hydroxyglutamate:2-Oxoglutarate Aminotransferase | 2-Oxoglutarate + erythro-4-hydroxy-L-glutamate(1-) -> 4-hydroxy-2-oxoglutarate(2-) + L-glutamate | cytoplasm | 2.6.1.1 | A607_RS08550 | -
DDPGA: 2-dehydro-3-deoxy-phosphogluconate aldolase | 4-hydroxy-2-oxoglutarate(2-) <-> glyoxylate + Pyruvate | cytoplasm | 4.1.2.14 | A607_RS06285 and A607_RS06285 | -
MTAN: methylthioadenosine nucleosidase | 5-Methylthioadenosine + H2O -> 5-Methylthio-D-ribose + Adenine | cytoplasm | 3.2.2.16 | - | -
ORNTA: ornithine transaminase | 2-Oxoglutarate + Ornithine -> L-Glutamate 5-semialdehyde + L-glutamate | cytoplasm | 2.6.1.13 | - | -
P5CRyr: L-ProlineNADP+ 5-oxidoreductase | NADP+ + L-proline <-> 1-Pyrroline-5-carboxylate + 2 H+ + NADPH | cytoplasm | 1.5.1.2 | A607_RS06585 | -
PRO1x: L-ProlineNAD+ 5-Oxidoreductase | NAD+ + L-proline -> 1-Pyrroline-5-carboxylate + 2 H+ + NADH | cytoplasm | 1.5.1.2, 1.5.99.8 | A607_RS06585 | -
PROD2: Proline Dehydrogenase | FAD + L-proline -> 1-Pyrroline-5-carboxylate + FADH2 + H+ | cytoplasm | 1.5.-.-, 1.5.99.8 | A607_RS03600 | -
PROD3: Proline dehydrogenase (trans-4-Hydroxy-L-proline) | trans-4-hydroxy-L-proline + FAD <-> L-1-Pyrroline-3-hydroxy-5-carboxylate + FADH2 + H+ | cytoplasm | 1.5.99.8 | A607_RS03600 | -
UREA: urease | H2O + 2 H+ + Urea -> CO2 + 2 Ammonium | cytoplasm | 3.5.1.5 | (A607_RS03685 and A607_RS03690 and A607_RS03690) or (A607_RS03660 and A607_RS03670 and A607_RS03665 and A607_RS03675) | -

Genes: A607_RS03580, A607_RS04790, A607_RS05930, A607_RS06285, A607_RS08550, A607_RS06585, A607_RS03600, A607_RS03685, A607_RS03690, A607_RS03660, A607_RS03670, A607_RS03665, A607_RS03675